One subsystem of KBase model GCF_000015285.1, a genome-scale metabolic model of Psychromonas ingrahamii 37: 6 reactions and 5 genes.
The model file names no subsystems; reactions are grouped by the subsystem or pathway that their identifiers have in BiGG, VMH, KEGG or MetaCyc, so a group may be only a fragment of its pathway.

1. ATP:D-xylulose 5-phosphotransferase, EC 2.7.1.17
   ATP + D-Lyxulose <=> ADP + H+ + D-Xylulose5-phosphate  (cytosol)
   Genes: PING_RS01195

2. UTP:alpha-D-glucose-1-phosphate uridylyltransferase, EC 2.7.7.9
   UTP + Glucose-1-phosphate <=> PPi + UDP-glucose  (cytosol)
   Genes: PING_RS05645

3. D-Galacturonate aldose-ketose-isomerase, EC 5.3.1.12
   D-Galacturonate <=> D-Tagaturonate  (cytosol)
   Genes: PING_RS00725

4. D-Mannonate:NAD+ 5-oxidoreductase, EC 1.1.1.57
   NAD + D-Mannonate <=> NADH + H+ + D-Fructuronate  (cytosol)
   Genes: PING_RS00730

5. D-glucuronate aldose-ketose-isomerase, EC 5.3.1.12
   Glucuronate <=> D-Fructuronate  (cytosol)
   Genes: PING_RS00725

6. D-mannonate hydro-lyase, EC 4.2.1.8
   D-Mannonate => H2O + 2-keto-3-deoxygluconate  (cytosol)
   Genes: PING_RS00750

Subsystem: Pentose and glucuronate interconversions